A KEGG organism pathway
Organism: Helicobacter pylori G27 (Prokaryotes > Bacteria > Campylobacterota > Helicobacter)
The steps and any description are KEGG's general ones. This genome's genes are matched to them by orthology.

Genes
rocF (HPG27_1460): arginase [K01476; EC 3.5.3.1]
HPG27_1478: ubiquinol cytochrome c oxidoreductase, Rieske 2Fe-2S subunit [K00411; EC 7.1.1.8]

Name of this pathway: Efferocytosis - Helicobacter pylori G27
KEGG pathway hpg04148
Class: Cellular Processes > Transport and catabolism
